AGORA2 Proteus mirabilis HI4320: Pentose and glucuronate interconversions
Organism: Proteus mirabilis HI4320
11 reactions and 14 genes.
Reactions are grouped by the subsystem they have in other AGORA2 strains.

1. arabinose-5-phosphate isomerase, EC 5.3.1.13
   D-ribulose 5-phosphate(2-) <-> D-Arabinose 5-phosphate  (cytoplasm)
   Genes: kdsD or kduI

2. 2-dehydro-3-deoxygluconokinase, EC 2.7.1.178, 2.7.1.45
   2-Dehydro-3-deoxy-D-gluconate + ATP -> 2-Dehydro-3-deoxy-D-gluconate 6-phosphate + ADP + H+  (cytoplasm)
   Genes: PMI_RS10575

3. 2-deoxy-D-gluconate 3-dehydrogenase
   2-Dehydro-3-deoxy-D-gluconate + NAD+ <-> 2,5-Diketo-3-deoxy-D-gluconate + H+ + NADH  (cytoplasm)
   Genes: kduD or kduD

4. 2-deoxy-D-gluconate 3-dehydrogenase
   2-Deoxy-D-gluconate + NAD+ <-> 3-Dehydro-2-deoxy-D-gluconate + H+ + NADH  (cytoplasm)
   Genes: kduD or kduD

5. D ribose aldose ketose isomerase
   D-ribose <-> D-ribulose  (cytoplasm)
   Genes: trpCF

6. L-Galactono-1,4-lactone:oxygen 3-oxidoreductase
   L-Galactono-1,4-lactone + O2 <-> L-ascorbate + Hydrogen peroxide + H+  (cytoplasm)
   Genes: hemG

7. ATP:D-galacturonate 1-phosphotransferase
   ATP + D-Galacturonate <-> ADP + D-Galacturonate 1-phosphate  (cytoplasm)
   Genes: udk

8. ATP:D-ribulose-5-phosphate 1-phosphotransferase, EC 2.7.1.19
   ATP + D-ribulose 5-phosphate(2-) <-> ADP + H+ + D-Ribulose 1,5-bisphosphate  (cytoplasm)
   Genes: PMI_RS13920 or nadR

9. L-ribulose-5-phosphate 3-epimerase
   L-Ribulose 5-phosphate <-> L-Xylulose 5-phosphate  (cytoplasm)
   Genes: 529507.6.2962_38.peg

10. UDPglucoseNAD+ oxidoreductase, EC 1.1.1.22
   H2O + 2 NAD+ + UDPglucose <-> 3 H+ + 2 NADH + UDP-D-glucuronate  (cytoplasm)
   Genes: PMI_RS15770 or PMI_RS15770

11. xylose isomerase, EC 5.3.1.5
   aldehydo-D-xylose <-> D-xylulose  (cytoplasm)
   Genes: PMI_RS17065 or xylA or xylA or pgi or pgi